One subsystem of PlantCoreMetabolism v2.0.0 (cropsinsilico/tissue-specific-FBA-models), a genome-scale metabolic model of an organism or community that the file does not name: 5 reactions.

1. ALCOHOL-DEHYDROG-RXN:NIL, EC 1.1.1.1
   Ethanol + NAD ⇌ Acetaldehyde + H+ + NADH  (cytoplasm)

2. RXN66-3:NIL, EC 1.2.1.3
   H2O + Acetaldehyde + NAD → 2 H+ + NADH + Acetate  (cytoplasm)

3. RXN66-3:NIL, EC 1.2.1.3
   Acetaldehyde + NAD + H2O → Acetate + NADH + 2 H+  (mitochondrion)

4. ACETATE--COA-LIGASE-RXN:acetate--CoA ligase, EC 6.2.1.1
   0.1 aATP + Acetate + 0.9 ATP + CO-A → ACETYL-COA + AMP + 0.45 bPPI + 0.55 PPi + 0.55 H+  (plastid)

5. ACETATE--COA-LIGASE-RXN:acetate--CoA ligase, EC 6.2.1.1
   CO-A + 0.35 aATP + 0.65 ATP + Acetate → 0.65 PPi + 0.35 aPPI + ACETYL-COA + AMP  (peroxisome)

Subsystem: oxidativeethanoldegradationI